Nucleotide Salvage Pathway in an organism or community that the file does not name
Subsystem of P2_B6 (Mvgnu/glyclact), a genome-scale metabolic model of an organism or community that the file does not name. It holds 96 reactions and 64 genes.
The model file names no subsystems; reactions are grouped by the subsystem or pathway that their identifiers have in BiGG, VMH, KEGG or MetaCyc, so a group may be only a fragment of its pathway.

1. Adenylate kinase (ADK1), EC 2.7.4.3
   AMP + ATP <-> 2 ADP  (cytosol)
   Genes: PPNIJLAK_03245

2. Adenylate cyclase (ADNCYC), EC 4.6.1.1
   ATP -> CAMP + Diphosphate  (cytosol)
   Genes: PPNIJLAK_01181 or PPNIJLAK_01475 or PPNIJLAK_03573

3. 3',5'-cyclic-nucleotide phosphodiesterase (PDE1), EC 3.1.4.17, 3.1.4.53
   CAMP + H2O -> AMP + H+  (cytosol)
   Genes: PPNIJLAK_01266

4. ADPribose diphosphatase (ADPRDP), EC 3.6.1.13
   ADPribose + H2O -> AMP + 2 H+ + Alpha-D-Ribose 5-phosphate  (cytosol)
   Genes: PPNIJLAK_01095 or PPNIJLAK_02476 or PPNIJLAK_02529

5. ATP amine hydrolysis (spontaneous) (ATPHs), EC 3.5.4.17, 3.5.4.18
   ATP + H2O + H+ -> ITP + Ammonium  (cytosol)
   Genes: none (spontaneous)

6. Adentylate kinase (ITP) (ADK4)
   AMP + ITP <-> ADP + IDP  (cytosol)

7. Nucleoside-triphosphatase (ITP) (NTP10), EC 3.6.1.5
   H2O + ITP -> H+ + IDP + Phosphate  (cytosol)
   Genes: PPNIJLAK_00253

8. Nucleoside triphosphate pyrophosphorylase (itp) (NTPP9), EC 3.6.1.-, 3.6.1.8, 3.6.1.9
   H2O + ITP -> H+ + IMP + Diphosphate  (cytosol)
   Genes: PPNIJLAK_01654

9. 5'-nucleotidase (IMP) (NTD11), EC 3.1.3.5, 3.1.3.99
   H2O + IMP -> Inosine + Phosphate  (cytosol)
   Genes: PPNIJLAK_03744

10. Inosine hydrolase (INSH), EC 3.2.2.1, 3.2.2.2, 3.2.2.8
   H2O + Inosine -> Hypoxanthine + D-Ribose  (cytosol)
   Genes: PPNIJLAK_00527

11. Hypoxanthine phosphoribosyltransferase (Hypoxanthine) (HXPRT), EC 2.4.2.8
   Hypoxanthine + 5-Phospho-alpha-D-ribose 1-diphosphate -> IMP + Diphosphate  (cytosol)
   Genes: PPNIJLAK_00226 or PPNIJLAK_03723

12. Purine-nucleoside phosphorylase (Inosine) (PUNP5), EC 2.4.2.1, 2.4.2.15
   Inosine + Phosphate <-> Hypoxanthine + Alpha-D-Ribose 1-phosphate  (cytosol)
   Genes: PPNIJLAK_00356

13. Purine-nucleoside phosphorylase (Deoxyinosine) (PUNP6), EC 2.4.2.1, 2.4.2.4
   Deoxyinosine + Phosphate <-> 2-Deoxy-D-ribose 1-phosphate + Hypoxanthine  (cytosol)
   Genes: PPNIJLAK_00356

14. Purine-nucleoside phosphorylase (Deoxyadenosine) (PUNP2), EC 2.4.2.1
   Deoxyadenosine + Phosphate <-> 2-Deoxy-D-ribose 1-phosphate + Adenine  (cytosol)
   Genes: PPNIJLAK_00356

15. Thymidine phosphorylase (TMDPP), EC 2.4.2.2, 2.4.2.4
   Phosphate + Thymidine <-> 2-Deoxy-D-ribose 1-phosphate + Thymine  (cytosol)
   Genes: PPNIJLAK_00361

16. Adenine deaminase (ADD), EC 3.5.4.2
   Adenine + H2O + H+ -> Hypoxanthine + Ammonium  (cytosol)
   Genes: PPNIJLAK_02915

17. Adenine phosphoribosyltransferase (ADPT), EC 2.4.2.7, 2.4.2.8
   Adenine + 5-Phospho-alpha-D-ribose 1-diphosphate -> AMP + Diphosphate  (cytosol)
   Genes: PPNIJLAK_00094

18. Purine-nucleoside phosphorylase (Adenosine) (PUNP1), EC 2.4.2.1
   Adenosine + Phosphate <-> Adenine + Alpha-D-Ribose 1-phosphate  (cytosol)
   Genes: PPNIJLAK_00356

19. Purine-nucleoside phosphorylase (Guanosine) (PUNP3), EC 2.4.2.1, 2.4.2.15
   Guanosine + Phosphate <-> Guanine + Alpha-D-Ribose 1-phosphate  (cytosol)
   Genes: PPNIJLAK_00356

20. Guanine deaminase (GUAD), EC 3.5.4.3
   Guanine + H2O + H+ -> Ammonium + Xanthine  (cytosol)
   Genes: PPNIJLAK_02915

21. Purine-nucleoside phosphorylase (Xanthosine) (PUNP7), EC 2.4.2.-, 2.4.2.1
   Phosphate + Xanthosine <-> Alpha-D-Ribose 1-phosphate + Xanthine  (cytosol)
   Genes: PPNIJLAK_00356

22. Xanthine dehydrogenase (XAND), EC 1.17.1.4
   H2O + NAD+ + Xanthine -> H+ + NADH + Urate  (cytosol)
   Genes: PPNIJLAK_03374

23. Xanthine phosphoribosyltransferase (XPPT), EC 2.4.2.22, 2.4.2.8
   5-Phospho-alpha-D-ribose 1-diphosphate + Xanthine -> Diphosphate + Xanthosine 5'-phosphate  (cytosol)
   Genes: PPNIJLAK_00226 or PPNIJLAK_03572 or PPNIJLAK_03723

24. 5'-nucleotidase (XMP) (NTD10), EC 3.1.3.5
   H2O + Xanthosine 5'-phosphate -> Phosphate + Xanthosine  (cytosol)
   Genes: PPNIJLAK_03744

25. Xanthosine hydrolase (XTSNH), EC 3.2.2.1
   H2O + Xanthosine -> D-Ribose + Xanthine  (cytosol)
   Genes: PPNIJLAK_00527

26. Guanine phosphoribosyltransferase (GUAPRT), EC 2.4.2.22, 2.4.2.7, 2.4.2.8
   Guanine + 5-Phospho-alpha-D-ribose 1-diphosphate -> GMP + Diphosphate  (cytosol)
   Genes: PPNIJLAK_00094 or PPNIJLAK_00226 or PPNIJLAK_03723

27. Guanylate kinase (GMP:ATP) (GK1), EC 2.7.4.8
   ATP + GMP <-> ADP + GDP  (cytosol)
   Genes: PPNIJLAK_03002

28. 5'-nucleotidase (GMP) (NTD9), EC 3.1.3.5
   GMP + H2O -> Guanosine + Phosphate  (cytosol)
   Genes: PPNIJLAK_02857 or PPNIJLAK_03744

29. Cytosine deaminase (CSND), EC 3.5.4.1
   Cytosine + H2O + H+ -> Ammonium + Uracil  (cytosol)
   Genes: PPNIJLAK_02083

30. Dihydrouracil dehydrogenase (NAD) (DURADx), EC 1.3.1.1
   5,6-dihydrouracil + NAD+ <-> H+ + NADH + Uracil  (cytosol)

31. Uracil phosphoribosyltransferase (UPPRT), EC 2.4.2.9
   5-Phospho-alpha-D-ribose 1-diphosphate + Uracil -> Diphosphate + UMP  (cytosol)
   Genes: PPNIJLAK_02084 or PPNIJLAK_03009

32. 5'-nucleotidase (UMP) (NTD2), EC 3.1.3.5
   H2O + UMP -> Phosphate + Uridine  (cytosol)
   Genes: PPNIJLAK_02857 or PPNIJLAK_03064 or PPNIJLAK_03065 or PPNIJLAK_03744

33. UMP kinase (UMPK), EC 2.7.4.14, 2.7.4.22, 2.7.4.4
   ATP + UMP <-> ADP + UDP  (cytosol)
   Genes: PPNIJLAK_01813 and PPNIJLAK_02536

34. Cytidylate kinase (CMP) (CYTK1), EC 2.7.4.14, 2.7.4.25
   ATP + CMP <-> ADP + CDP  (cytosol)
   Genes: PPNIJLAK_02536

35. Nucleoside-diphosphate kinase (ATP:CDP) (NDPK3), EC 2.7.4.6
   ATP + CDP <-> ADP + CTP  (cytosol)
   Genes: PPNIJLAK_01894

36. Nucleoside-triphosphatase (CTP) (NTP5), EC 3.6.1.15, 3.6.1.5
   CTP + H2O -> CDP + H+ + Phosphate  (cytosol)
   Genes: PPNIJLAK_00253 or PPNIJLAK_01653

37. Ribonucleoside-diphosphate reductase (CDP) (RNDR3), EC 1.17.4.1
   CDP + Reduced thioredoxin -> DCDP + H2O + Oxidized thioredoxin  (cytosol)
   Genes: PPNIJLAK_01213 or PPNIJLAK_01452 or PPNIJLAK_01453 or PPNIJLAK_01820 or PPNIJLAK_03579 or (PPNIJLAK_01453 and PPNIJLAK_01454)

38. Cytidylate kinase (dCMP) (CYTK2), EC 2.7.4.13, 2.7.4.14, 2.7.4.25
   ATP + DCMP <-> ADP + DCDP  (cytosol)
   Genes: PPNIJLAK_02536

39. Nucleoside-diphosphate kinase (ATP:dCDP) (NDPK7), EC 2.7.4.6
   ATP + DCDP <-> ADP + DCTP  (cytosol)
   Genes: PPNIJLAK_01894

40. DCTP deaminase (DCTPD), EC 3.5.4.13
   DCTP + H2O + H+ -> DUTP + Ammonium  (cytosol)
   Genes: PPNIJLAK_02760

41. DUTP diphosphatase (DUTPDP), EC 3.6.1.-, 3.6.1.23, 3.6.1.9
   DUTP + H2O -> DUMP + H+ + Diphosphate  (cytosol)
   Genes: PPNIJLAK_01515 or PPNIJLAK_03084

42. 5'-nucleotidase (dUMP) (NTD1), EC 3.1.3.5, 3.1.3.89
   DUMP + H2O -> Deoxyuridine + Phosphate  (cytosol)
   Genes: PPNIJLAK_03064 or PPNIJLAK_03065

43. Deoxyuridine kinase (ATP:Deoxyuridine) (DURIK1), EC 2.7.1.145, 2.7.1.21
   ATP + Deoxyuridine -> ADP + DUMP + H+  (cytosol)
   Genes: PPNIJLAK_00545

44. Thymidylate synthase (TMDS), EC 2.1.1.45
   DUMP + 5,10-Methylenetetrahydrofolate -> 7,8-Dihydrofolate + DTMP  (cytosol)
   Genes: PPNIJLAK_03644

45. DTMP kinase (DTMPK), EC 2.7.4.12, 2.7.4.13, 2.7.4.9
   ATP + DTMP <-> ADP + DTDP  (cytosol)
   Genes: PPNIJLAK_00516

46. Nucleoside-diphosphate kinase (ATP:dTDP) (NDPK4), EC 2.7.4.6
   ATP + DTDP <-> ADP + DTTP  (cytosol)
   Genes: PPNIJLAK_01894

47. Nucleoside triphosphate pyrophosphorylase (dttp) (NTPP7), EC 3.6.1.19, 3.6.1.9
   DTTP + H2O -> DTMP + H+ + Diphosphate  (cytosol)
   Genes: PPNIJLAK_00352 or PPNIJLAK_01515

48. 5'-nucleotidase (dTMP) (NTD5), EC 3.1.3.35, 3.1.3.5, 3.1.3.89
   DTMP + H2O -> Phosphate + Thymidine  (cytosol)
   Genes: PPNIJLAK_03064 or PPNIJLAK_03065 or PPNIJLAK_03744

49. Thymidine kinase (ATP:thymidine) (TMDK1), EC 2.7.1.145, 2.7.1.21
   ATP + Thymidine -> ADP + DTMP + H+  (cytosol)
   Genes: PPNIJLAK_00545

50. Uridylate kinase (dUMP) (URIDK2r), EC 2.7.4.13, 2.7.4.4, 2.7.4.9
   ATP + DUMP <-> ADP + DUDP  (cytosol)

51. Nucleoside-diphosphate kinase (ATP:dUDP) (NDPK6), EC 2.7.4.6
   ATP + DUDP <-> ADP + DUTP  (cytosol)
   Genes: PPNIJLAK_01894

52. Nucleoside triphosphate pyrophosphorylase (dctp) (NTPP3), EC 3.6.1.12, 3.6.1.65, 3.6.1.9
   DCTP + H2O -> DCMP + H+ + Diphosphate  (cytosol)
   Genes: PPNIJLAK_01244 or PPNIJLAK_01515 or PPNIJLAK_03489

53. 5'-nucleotidase (dCMP) (NTD3), EC 3.1.3.5, 3.1.3.89
   DCMP + H2O -> Deoxycytidine + Phosphate  (cytosol)
   Genes: PPNIJLAK_03744

54. Ribonucleoside-diphosphate reductase (CDP) (glutaredoxin) (RNDR3b)
   CDP + Glutaredoxin (reduced) -> DCDP + Glutaredoxin (oxidized) + H2O  (cytosol)
   Genes: PPNIJLAK_01453 or (PPNIJLAK_01453 and PPNIJLAK_01454)

55. Nucleoside triphosphate pyrophosphorylase (ctp) (NTPP4), EC 3.6.1.65, 3.6.1.8, 3.6.1.9
   CTP + H2O -> CMP + H+ + Diphosphate  (cytosol)
   Genes: PPNIJLAK_01244 or PPNIJLAK_01515 or PPNIJLAK_03489

56. Ribonucleoside triphosphate reductase  CTP (RNTR3), EC 1.17.4.2
   CTP + Reduced thioredoxin -> DCTP + H2O + Oxidized thioredoxin  (cytosol)
   Genes: PPNIJLAK_01452 or PPNIJLAK_03579

57. Diguanylate cyclase (DGUNC)
   2 GTP -> Cyclic diguanosine monophosphate + 2 Diphosphate  (cytosol)
   Genes: PPNIJLAK_00163 or PPNIJLAK_00270 or PPNIJLAK_01379 or PPNIJLAK_01403 or PPNIJLAK_02395 or PPNIJLAK_02396

58. GTP diphosphohydrolase (GTPH1), EC 3.6.1.5
   GTP + 2 H2O -> GMP + 2 H+ + 2 Phosphate  (cytosol)
   Genes: PPNIJLAK_03027

59. GTP amine hydrolysis (spontaneous) (GTPHs)
   GTP + H2O + H+ -> Ammonium + XTP  (cytosol)
   Genes: none (spontaneous)

60. Nucleoside triphosphate pyrophosphorylase (xtp) (NTPP11), EC 3.6.1.-, 3.6.1.66
   H2O + XTP -> H+ + Diphosphate + Xanthosine 5'-phosphate  (cytosol)
   Genes: PPNIJLAK_01654

61. Guanylate cyclase (GUACYC), EC 4.6.1.1, 4.6.1.2
   GTP -> 3',5'-Cyclic GMP + Diphosphate  (cytosol)
   Genes: PPNIJLAK_01181 or PPNIJLAK_02831 or PPNIJLAK_03573

62. 3',5'-cyclic-nucleotide phosphodiesterase (PDE4), EC 3.1.4.17, 3.1.4.35
   3',5'-Cyclic GMP + H2O -> GMP + H+  (cytosol)
   Genes: PPNIJLAK_01266

63. Linear diguanylate phosphodiesterase (LDGUNPD)
   5-Phosphoguanylyl(3->5)guanosine + H2O -> 2 GMP + H+  (cytosol)

64. Nucleoside-diphosphate kinase (ATP:GDP) (NDPK1), EC 2.7.4.6
   ATP + GDP <-> ADP + GTP  (cytosol)
   Genes: PPNIJLAK_01894

65. Nucleoside-diphosphate kinase (ATP:UDP) (NDPK2), EC 2.7.4.6
   ATP + UDP <-> ADP + UTP  (cytosol)
   Genes: PPNIJLAK_01894

66. Nucleoside triphosphate pyrophosphorylase (utp) (NTPP8), EC 3.6.1.8, 3.6.1.9
   H2O + UTP -> H+ + Diphosphate + UMP  (cytosol)
   Genes: PPNIJLAK_00352 or PPNIJLAK_01515

67. Ribonucleoside triphosphate reductase  UTP (RNTR4), EC 1.17.4.2
   Reduced thioredoxin + UTP -> DUTP + H2O + Oxidized thioredoxin  (cytosol)
   Genes: PPNIJLAK_01452 or PPNIJLAK_03579

68. Nicotinate-nucleotide adenylyltransferase (NNATr), EC 2.7.7.1, 2.7.7.18
   ATP + H+ + Nicotinate D-ribonucleotide <-> Deamino-NAD+ + Diphosphate  (cytosol)
   Genes: PPNIJLAK_01904

69. 5'-nucleotidase (CMP) (NTD4), EC 3.1.3.5, 3.1.3.91
   CMP + H2O -> Cytidine + Phosphate  (cytosol)
   Genes: PPNIJLAK_02857 or PPNIJLAK_03744

70. Cytidine deaminase (CYTD), EC 3.5.4.5
   Cytidine + H2O + H+ -> Ammonium + Uridine  (cytosol)
   Genes: PPNIJLAK_00362

71. 5'-nucleotidase (AMP) (NTD7), EC 3.1.3.5
   AMP + H2O -> Adenosine + Phosphate  (cytosol)
   Genes: PPNIJLAK_02857 or PPNIJLAK_03744

72. Adenosine deaminase (ADA), EC 3.5.4.4
   Adenosine + H2O + H+ -> Inosine + Ammonium  (cytosol)
   Genes: PPNIJLAK_00360

73. Nucleoside-triphosphatase (GTP) (NTP3), EC 3.6.1.15, 3.6.1.5, 3.6.5.1, 3.6.5.2, 3.6.5.3, 3.6.5.4, 3.6.5.5, 3.6.5.6
   GTP + H2O -> GDP + H+ + Phosphate  (cytosol)
   Genes: PPNIJLAK_00040 or PPNIJLAK_00128 or PPNIJLAK_00253 or PPNIJLAK_03221 or (PPNIJLAK_01594 and PPNIJLAK_03222)

74. Nucleoside triphosphate pyrophosphorylase (gtp) (NTPP2), EC 3.6.1.-, 3.6.1.8, 3.6.1.9
   GTP + H2O -> GMP + H+ + Diphosphate  (cytosol)
   Genes: PPNIJLAK_00677 or PPNIJLAK_01515

75. Nucleoside triphosphate pyrophosphorylase (atp) (NTPP6), EC 3.6.1.8, 3.6.1.9
   ATP + H2O -> AMP + H+ + Diphosphate  (cytosol)
   Genes: PPNIJLAK_01515

76. Nucleoside triphosphate tripolyhydrolase (NTPTP2)
   GTP + H2O -> Guanosine + Inorganic triphosphate  (cytosol)
   Genes: PPNIJLAK_01958

77. Ribonucleoside-diphosphate reductase (ADP) (RNDR1), EC 1.17.4.1
   ADP + Reduced thioredoxin -> DADP + H2O + Oxidized thioredoxin  (cytosol)
   Genes: PPNIJLAK_01213 or PPNIJLAK_01452 or PPNIJLAK_01453 or PPNIJLAK_01820 or PPNIJLAK_03579 or (PPNIJLAK_01453 and PPNIJLAK_01454)

78. Nucleoside-diphosphate kinase (ATP:dADP) (NDPK8), EC 2.7.4.6
   ATP + DADP <-> ADP + DATP  (cytosol)
   Genes: PPNIJLAK_01894

79. DATP amine hydrolysis (spontaneous) (DATPHs)
   DATP + H2O + H+ -> DITP(4-) + Ammonium  (cytosol)
   Genes: none (spontaneous)

80. Nucleoside-triphosphatase (dITP) (NTP11)
   DITP(4-) + H2O -> DIDP; 2'-deoxyinosine-5'-diphosphate(3-) + H+ + Phosphate  (cytosol)

81. Nucleoside triphosphate pyrophosphorylase (ditp) (NTPP10), EC 3.6.1.-, 3.6.1.66
   DITP(4-) + H2O -> DIMP C10H12N4O7P + H+ + Diphosphate  (cytosol)
   Genes: PPNIJLAK_01654

82. 5'-nucleotidase (dIMP) (NTD12)
   DIMP C10H12N4O7P + H2O -> Deoxyinosine + Phosphate  (cytosol)

83. Nucleoside triphosphate pyrophosphorylase (datp) (NTPP5), EC 3.6.1.19, 3.6.1.9
   DATP + H2O -> DAMP + H+ + Diphosphate  (cytosol)
   Genes: PPNIJLAK_01515

84. 5'-nucleotidase (dAMP) (NTD6), EC 3.1.3.5, 3.1.3.89
   DAMP + H2O -> Deoxyadenosine + Phosphate  (cytosol)
   Genes: PPNIJLAK_03744

85. Ribonucleoside-diphosphate reductase (ADP) (glutaredoxin) (RNDR1b)
   ADP + Glutaredoxin (reduced) -> DADP + Glutaredoxin (oxidized) + H2O  (cytosol)
   Genes: PPNIJLAK_01453 or (PPNIJLAK_01453 and PPNIJLAK_01454)

86. Ribonucleoside-diphosphate reductase (GDP) (RNDR2), EC 1.17.4.1
   GDP + Reduced thioredoxin -> DGDP + H2O + Oxidized thioredoxin  (cytosol)
   Genes: PPNIJLAK_01213 or PPNIJLAK_01452 or PPNIJLAK_01453 or PPNIJLAK_01820 or PPNIJLAK_03579 or (PPNIJLAK_01453 and PPNIJLAK_01454)

87. Deoxyguanylate kinase (dGMP:ATP) (DGK1), EC 2.7.4.12, 2.7.4.13, 2.7.4.8
   ATP + DGMP <-> ADP + DGDP  (cytosol)
   Genes: PPNIJLAK_03002

88. Nucleoside-diphosphate kinase (ATP:dGDP) (NDPK5), EC 2.7.4.6
   ATP + DGDP <-> ADP + DGTP  (cytosol)
   Genes: PPNIJLAK_01894

89. Nucleoside triphosphate pyrophosphorylase (dgtp) (NTPP1), EC 3.6.1.-, 3.6.1.19, 3.6.1.9
   DGTP + H2O -> DGMP + H+ + Diphosphate  (cytosol)
   Genes: PPNIJLAK_00677 or PPNIJLAK_01515

90. 5'-nucleotidase (dGMP) (NTD8), EC 3.1.3.5, 3.1.3.89
   DGMP + H2O -> Deoxyguanosine + Phosphate  (cytosol)
   Genes: PPNIJLAK_03744

91. Nucleoside triphosphate tripolyhydrolase (NTPTP1), EC 3.1.5.1
   DGTP + H2O -> Deoxyguanosine + Inorganic triphosphate  (cytosol)
   Genes: PPNIJLAK_01958

92. Ribonucleoside-diphosphate reductase (GDP) (glutaredoxin) (RNDR2b)
   GDP + Glutaredoxin (reduced) -> DGDP + Glutaredoxin (oxidized) + H2O  (cytosol)
   Genes: PPNIJLAK_01453 or (PPNIJLAK_01453 and PPNIJLAK_01454)

93. Ribonucleoside-diphosphate reductase (UDP) (RNDR4), EC 1.17.4.1
   Reduced thioredoxin + UDP -> DUDP + H2O + Oxidized thioredoxin  (cytosol)
   Genes: PPNIJLAK_01213 or PPNIJLAK_01452 or PPNIJLAK_01453 or PPNIJLAK_01820 or PPNIJLAK_03579 or (PPNIJLAK_01453 and PPNIJLAK_01454)

94. Ribonucleoside-diphosphate reductase (UDP) (glutaredoxin) (RNDR4b)
   Glutaredoxin (reduced) + UDP -> DUDP + Glutaredoxin (oxidized) + H2O  (cytosol)
   Genes: PPNIJLAK_01453 or (PPNIJLAK_01453 and PPNIJLAK_01454)

95. Ribonucleoside triphosphate reductase  ATP (RNTR1), EC 1.17.4.2
   ATP + Reduced thioredoxin -> DATP + H2O + Oxidized thioredoxin  (cytosol)
   Genes: PPNIJLAK_01452 or PPNIJLAK_03579

96. Ribonucleoside triphosphate reductase  GTP (RNTR2), EC 1.17.4.2
   GTP + Reduced thioredoxin -> DGTP + H2O + Oxidized thioredoxin  (cytosol)
   Genes: PPNIJLAK_01452 or PPNIJLAK_03579